Cardiolipin Biosynthesis CL(i-12:0/a-17:0/i-24:0/i-17:0)[rac] (SMP0367913)

Organism: Homo sapiens
Category: Metabolite Pathway / Metabolic

Description:
Cardiolipin (CL) is an important component of the inner mitochondrial membrane where it constitutes about 20% of the total lipid composition. It is essential for the optimal function of numerous enzymes that are involved in mitochondrial energy metabolism (Wikipedia). Cardiolipin biosynthesis occurs mainly in the mitochondria, but there also exists an alternative synthesis route for CDP-diacylglycerol that takes place in the endoplasmic reticulum. This second route may supplement this pathway. All membrane-localized enzymes are coloured dark green in the image. First, dihydroxyacetone phosphate (or glycerone phosphate) from glycolysis is used by the cytosolic enzyme glycerol-3-phosphate dehydrogenase [NAD(+)] to synthesize sn-glycerol 3-phosphate. Second, the mitochondrial outer membrane enzyme glycerol-3-phosphate acyltransferase esterifies an acyl-group to the sn-1 position of sn-glycerol 3-phosphate to form 1-acyl-sn-glycerol 3-phosphate (lysophosphatidic acid or LPA). Third, the enzyme 1-acyl-sn-glycerol-3-phosphate acyltransferase converts LPA into phosphatidic acid (PA or 1,2-diacyl-sn-glycerol 3-phosphate) by esterifying an acyl-group to the sn-2 position of the glycerol backbone. PA is then transferred to the inner mitochondrial membrane to continue cardiolipin synthesis. Fourth, magnesium-dependent phosphatidate cytidylyltransferase catalyzes the conversion of PA into CDP-diacylglycerol. Fifth, CDP-diacylglycerol--glycerol-3-phosphate 3-phosphatidyltransferase synthesizes phosphatidylglycerophosphate (PGP). Sixth, phosphatidylglycerophosphatase and protein-tyrosine phosphatase dephosphorylates PGP to form phosphatidylglycerol (PG). Last, cardiolipin synthase catalyzes the synthesis of cardiolipin by transferring a phosphatidyl group from a second CDP-diacylglycerol to PG. It requires a divalent metal cation cofactor.

Reactions among these elements:
1. Dihydroxyacetone phosphate + NADH => Glycerol 3-phosphate + NAD; enzyme: Glycerol-3-phosphate dehydrogenase [NAD(+)], cytoplasmic (GPD1)
2. Isododecanoyl-CoA + Glycerol 3-phosphate => Coenzyme A + LysoPA(i-12:0/0:0); enzyme: Glycerol-3-phosphate acyltransferase (GPAM)
3. LysoPA(i-12:0/0:0) + Anteisoheptadecanoyl-CoA => PA(i-12:0/a-17:0) + Coenzyme A; enzyme: 1-Acyl-sn-glycerol-3-phosphate acyltransferase epsilon (AGPAT5)
4. Cytidine triphosphate + PA(i-12:0/a-17:0) => Pyrophosphate + CDP-DG(i-12:0/a-17:0); enzyme: Phosphatidate cytidylyltransferase 2 (CDS2)
5. CDP-DG(i-12:0/a-17:0) + Glycerol 3-phosphate => PGP(i-12:0/a-17:0) + Cytidine monophosphate; enzyme: CDP-diacylglycerol--glycerol-3-phosphate 3-phosphatidyltransferase, mitochondrial (PGS1)

Proteins:
Glycerol-3-phosphate dehydrogenase [NAD(+)], cytoplasmic (GPD1, P21695); 1-Acyl-sn-glycerol-3-phosphate acyltransferase epsilon (AGPAT5, Q9NUQ2); Phosphatidate cytidylyltransferase 2 (CDS2, O95674); CDP-diacylglycerol--glycerol-3-phosphate 3-phosphatidyltransferase, mitochondrial (PGS1, Q32NB8); Phosphatidylglycerophosphatase and protein-tyrosine phosphatase 1 (PTPMT1, Q8WUK0); Cardiolipin synthase (CRLS1, Q9UJA2); Glycerol-3-phosphate acyltransferase

Genes in the diagram:
GPAM

Metabolites:
Anteisoheptadecanoyl-CoA; CDP-DG(i-12:0/a-17:0); CDP-DG(i-24:0/i-17:0); Coenzyme A; Cytidine monophosphate; Cytidine triphosphate; Dihydroxyacetone phosphate; Glycerol 3-phosphate; Hydrogen Ion; Isododecanoyl-CoA; LysoPA(i-12:0/0:0); NAD; NADH; PA(i-12:0/a-17:0); PG(16:0/16:0); PGP(i-12:0/a-17:0); Phosphate; Pyrophosphate; Water

References:
PMID 16678169, PMID 21173190, PMID 22409430, PMID 16460752, PMID 24549054, PMID 7772607, PMID 14702039, PMID 17974005